A KEGG organism pathway
Organism: Allocoleopsis franciscana (Prokaryotes > Bacteria > Cyanobacteriota > Allocoleopsis) (part 1 of 2)
Derived from the reference map by orthology, which does not show that the pathway is active here.

[Reaction sequence 1]
Step 1: L-Glutamate => L-Glutamyl-tRNA(Glu). tRNA(Glu) + L-Glutamate + ATP <=> L-Glutamyl-tRNA(Glu) + Diphosphate + AMP (R05578, EC 6.1.1.17). Catalysed by glutamyl-tRNA synthetase: Mic7113_5620.
Step 2: L-Glutamyl-tRNA(Glu) => (S)-4-Amino-5-oxopentanoate. L-Glutamyl-tRNA(Glu) + NADPH + H+ <=> (S)-4-Amino-5-oxopentanoate + tRNA(Glu) + NADP+ (R04109, EC 1.2.1.70). Catalysed by glutamyl-tRNA reductase: Mic7113_5724.
Step 3: (S)-4-Amino-5-oxopentanoate => 5-Aminolevulinate. 5-Aminolevulinate <=> (S)-4-Amino-5-oxopentanoate (R02272, EC 5.4.3.8). Catalysed by glutamate-1-semialdehyde 2,1-aminomutase: Mic7113_4804.
Step 4: 5-Aminolevulinate => Porphobilinogen. 2 5-Aminolevulinate <=> Porphobilinogen + 2 H2O (R00036, EC 4.2.1.24). Catalysed by porphobilinogen synthase: Mic7113_0227, Mic7113_3013.
Step 5: Porphobilinogen => Hydroxymethylbilane. 4 Porphobilinogen + H2O <=> Hydroxymethylbilane + 4 Ammonia (R00084, EC 2.5.1.61). Catalysed by hydroxymethylbilane synthase: Mic7113_4889.
Step 6: Hydroxymethylbilane => Uroporphyrinogen III. Hydroxymethylbilane <=> Uroporphyrinogen III + H2O (R03165, EC 4.2.1.75). Catalysed by uroporphyrinogen III methyltransferase / synthase: Mic7113_1569.
Step 7: Uroporphyrinogen III => Coproporphyrinogen III. Uroporphyrinogen III <=> Coproporphyrinogen III + 4 CO2 (R03197, EC 4.1.1.37). Catalysed by uroporphyrinogen decarboxylase: Mic7113_3678.
Step 8: Coproporphyrinogen III => Protoporphyrinogen IX. Coproporphyrinogen III + Oxygen <=> Protoporphyrinogen IX + 2 CO2 + 2 H2O (R03220, EC 1.3.3.3). Catalysed by coproporphyrinogen III oxidase: Mic7113_5135, Mic7113_5399.
Step 9: Protoporphyrinogen IX => Protoporphyrin. Protoporphyrinogen IX + 3 Acceptor <=> Protoporphyrin + 3 Reduced acceptor (R12605, EC 1.3.99.-). Catalysed by protoporphyrinogen IX oxidase: Mic7113_5862.
Step 10: Protoporphyrin => Heme. Protoporphyrin + Fe2+ <=> Heme + 2 H+ (R00310, EC 4.98.1.1). Catalysed by protoporphyrin/coproporphyrin ferrochelatase: Mic7113_1960, Mic7113_5354.

[Reaction sequence 2 (genes listed for only part of it)]
Step 1: Chorismate <=> Isochorismate (R01717, EC 5.4.4.2). Catalysed by menaquinone-specific isochorismate synthase: Mic7113_2145.
Step 2: Isochorismate => 2-Succinyl-5-enolpyruvyl-6-hydroxy-3-cyclohexene-1-carboxylate. Isochorismate + 2-Oxoglutarate <=> 2-Succinyl-5-enolpyruvyl-6-hydroxy-3-cyclohexene-1-carboxylate + CO2 (R08165, EC 2.2.1.9). Catalysed by 2-succinyl-5-enolpyruvyl-6-hydroxy-3-cyclohexene-1-carboxylate synthase: Mic7113_2119.
Step 3: 2-Succinyl-5-enolpyruvyl-6-hydroxy-3-cyclohexene-1-carboxylate => (1R,6R)-6-Hydroxy-2-succinylcyclohexa-2,4-diene-1-carboxylate. 2-Succinyl-5-enolpyruvyl-6-hydroxy-3-cyclohexene-1-carboxylate <=> (1R,6R)-6-Hydroxy-2-succinylcyclohexa-2,4-diene-1-carboxylate + Pyruvate (R08166, EC 4.2.99.20). Catalysed by 2-succinyl-6-hydroxy-2,4-cyclohexadiene-1-carboxylate synthase: Mic7113_6109.
Step 4: (1R,6R)-6-Hydroxy-2-succinylcyclohexa-2,4-diene-1-carboxylate => 2-Succinylbenzoate. 2-Succinylbenzoate + H2O <=> (1R,6R)-6-Hydroxy-2-succinylcyclohexa-2,4-diene-1-carboxylate (R04031, EC 4.2.1.113). Catalysed by o-succinylbenzoate synthase: Mic7113_2147.
Step 5: 2-Succinylbenzoate => 2-Succinylbenzoyl-CoA. ATP + 2-Succinylbenzoate + CoA <=> AMP + Diphosphate + 2-Succinylbenzoyl-CoA (R04030, EC 6.2.1.26). Catalysed by o-succinylbenzoate---CoA ligase: Mic7113_2148.
Step 6: 2-Succinylbenzoyl-CoA => 1,4-Dihydroxy-2-naphthoyl-CoA. 2-Succinylbenzoyl-CoA <=> 1,4-Dihydroxy-2-naphthoyl-CoA + H2O (R07263, EC 4.1.3.36). Catalysed by naphthoate synthase: Mic7113_5605.
Step 7: 1,4-Dihydroxy-2-naphthoyl-CoA => 1,4-Dihydroxy-2-naphthoate. 1,4-Dihydroxy-2-naphthoyl-CoA + H2O <=> 1,4-Dihydroxy-2-naphthoate + CoA (R07262, EC 3.1.2.28). Catalysed by 1,4-dihydroxy-2-naphthoyl-CoA hydrolase: Mic7113_0443.
Step 8: 1,4-Dihydroxy-2-naphthoate => 2-Carboxy-1,4-naphthoquinone. Reaction R12254. No gene is listed for this step.
Step 9: 2-Carboxy-1,4-naphthoquinone + Phytyl diphosphate => 2-Phytyl-1,4-naphthoquinone. Phytyl diphosphate + 2-Carboxy-1,4-naphthoquinone <=> 2-Phytyl-1,4-naphthoquinone + Diphosphate + CO2 (R12255, EC 2.5.1.130). Catalysed by 2-carboxy-1,4-naphthoquinone phytyltransferase: Mic7113_2146.
Step 10: 2-Phytyl-1,4-naphthoquinone => Demethylphylloquinol. 2-Phytyl-1,4-naphthoquinone + NADPH + H+ <=> Demethylphylloquinol + NADP+ (R11061, EC 1.6.5.12). Catalysed by demethylphylloquinone reductase: Mic7113_3565.
Step 11: Demethylphylloquinol => Phylloquinol. Demethylphylloquinol + S-Adenosyl-L-methionine <=> Phylloquinol + S-Adenosyl-L-homocysteine (R04994, EC 2.1.1.329). Catalysed by demethylphylloquinol methyltransferase: Mic7113_0668.

[Reaction sequence 3 (genes listed for only part of it)]
Step 1: GTP => Formamidopyrimidine nucleoside triphosphate. GTP + H2O <=> Formamidopyrimidine nucleoside triphosphate (R00428, EC 3.5.4.16). Catalysed by GTP cyclohydrolase IA: Mic7113_3022, Mic7113_4540.
Step 2: Formamidopyrimidine nucleoside triphosphate => 2,5-Diaminopyrimidine nucleoside triphosphate. Formamidopyrimidine nucleoside triphosphate + H2O <=> 2,5-Diaminopyrimidine nucleoside triphosphate + Formate (R05046, EC 3.5.4.16). Catalysed by GTP cyclohydrolase IA: Mic7113_3022, Mic7113_4540.
Step 3: 2,5-Diaminopyrimidine nucleoside triphosphate <=> 2,5-Diamino-6-(5'-triphosphoryl-3',4'-trihydroxy-2'-oxopentyl)-amino-4-oxopyrimidine (R05048, EC 3.5.4.16). Catalysed by GTP cyclohydrolase IA: Mic7113_3022, Mic7113_4540.
Step 4: 2,5-Diamino-6-(5'-triphosphoryl-3',4'-trihydroxy-2'-oxopentyl)-amino-4-oxopyrimidine => 7,8-Dihydroneopterin 3'-triphosphate. 7,8-Dihydroneopterin 3'-triphosphate + H2O <=> 2,5-Diamino-6-(5'-triphosphoryl-3',4'-trihydroxy-2'-oxopentyl)-amino-4-oxopyrimidine (R04639, EC 3.5.4.16). Catalysed by GTP cyclohydrolase IA: Mic7113_3022, Mic7113_4540.
Step 5: 7,8-Dihydroneopterin 3'-triphosphate => Dihydroneopterin phosphate. Reaction R04638. No gene is listed for this step.
Step 6: Dihydroneopterin phosphate => 7,8-Dihydroneopterin. Reaction R04621. No gene is listed for this step.
Alternative to steps 5-6: 7,8-Dihydroneopterin 3'-triphosphate => 7,8-Dihydroneopterin. 7,8-Dihydroneopterin 3'-triphosphate + 3 H2O <=> 7,8-Dihydroneopterin + 3 Orthophosphate (R04620, EC 3.1.3.1). Catalysed by alkaline phosphatase D: Mic7113_4974.
Step 7: 7,8-Dihydroneopterin => 6-(Hydroxymethyl)-7,8-dihydropterin. 7,8-Dihydroneopterin <=> Glycolaldehyde + 6-(Hydroxymethyl)-7,8-dihydropterin (R03504, EC 4.1.2.25). Catalysed by 7,8-dihydroneopterin aldolase/epimerase/oxygenase: Mic7113_3357.
Step 8: 6-(Hydroxymethyl)-7,8-dihydropterin => 6-Hydroxymethyl-7,8-dihydropterin diphosphate. ATP + 6-(Hydroxymethyl)-7,8-dihydropterin <=> AMP + 6-Hydroxymethyl-7,8-dihydropterin diphosphate (R03503, EC 2.7.6.3). Catalysed by 2-amino-4-hydroxy-6-hydroxymethyldihydropteridine diphosphokinase: Mic7113_6204.
Step 9: From the product of step 7: 6-(Hydroxymethyl)-7,8-dihydropterin => Dihydropteroate. 6-(Hydroxymethyl)-7,8-dihydropterin + 4-Aminobenzoate <=> Dihydropteroate + H2O (R03066, EC 2.5.1.15). Catalysed by dihydropteroate synthase: Mic7113_2187.
Step 10: From the product of step 8: 6-Hydroxymethyl-7,8-dihydropterin diphosphate => Dihydropteroate. 6-Hydroxymethyl-7,8-dihydropterin diphosphate + 4-Aminobenzoate <=> Diphosphate + Dihydropteroate (R03067, EC 2.5.1.15). Catalysed by dihydropteroate synthase: Mic7113_2187.
Step 11: Dihydropteroate => Dihydrofolate. ATP + Dihydropteroate + L-Glutamate <=> ADP + Orthophosphate + Dihydrofolate (R02237, EC 6.3.2.12, 6.3.2.17). Catalysed by dihydrofolate synthase / folylpolyglutamate synthase: Mic7113_4715.
Step 12: Dihydrofolate <=> Tetrahydrofolate. Tetrahydrofolate + NAD+ <=> Dihydrofolate + NADH + H+ (R00936, EC 1.5.1.3). Catalysed by dihydrofolate reductase: Mic7113_2650. Alternatively: Tetrahydrofolate + NADP+ <=> Dihydrofolate + NADPH + H+ (R00939, EC 1.5.1.3). Catalysed by dihydrofolate reductase: Mic7113_2650.

[Reaction sequence 4]
Step 1: Phytyl diphosphate + Homogentisate => 2-Methyl-6-phytylquinol. Phytyl diphosphate + Homogentisate <=> 2-Methyl-6-phytylquinol + Diphosphate + CO2 (R07500, EC 2.5.1.115). Catalysed by homogentisate phytyltransferase / homogentisate geranylgeranyltransferase: Mic7113_1561.
Step 2: 2-Methyl-6-phytylquinol => 2,3-Dimethyl-5-phytylquinol. 2-Methyl-6-phytylquinol + S-Adenosyl-L-methionine <=> 2,3-Dimethyl-5-phytylquinol + S-Adenosyl-L-homocysteine (R07501, EC 2.1.1.295). Catalysed by MPBQ/MSBQ methyltransferase: Mic7113_5784.
Step 3: 2,3-Dimethyl-5-phytylquinol <=> gamma-Tocopherol (R07502, EC 5.5.1.24). Catalysed by tocopherol cyclase: Mic7113_1871.
Step 4: gamma-Tocopherol => alpha-Tocopherol. S-Adenosyl-L-methionine + gamma-Tocopherol <=> S-Adenosyl-L-homocysteine + alpha-Tocopherol (R07236, EC 2.1.1.95). Catalysed by tocopherol O-methyltransferase: Mic7113_5161.
Step 5: From the product of step 1: 2-Methyl-6-phytylquinol <=> delta-Tocopherol (R07503, EC 5.5.1.24). Catalysed by tocopherol cyclase: Mic7113_1871.
Step 6: delta-Tocopherol => beta-Tocopherol. delta-Tocopherol + S-Adenosyl-L-methionine <=> beta-Tocopherol + S-Adenosyl-L-homocysteine (R07504, EC 2.1.1.95). Catalysed by tocopherol O-methyltransferase: Mic7113_5161.
Step 7: From the substrate of step 1: Geranylgeranyl diphosphate + Homogentisate => 6-Geranylgeranyl-2-methylbenzene-1,4-diol. Geranylgeranyl diphosphate + Homogentisate <=> Diphosphate + 6-Geranylgeranyl-2-methylbenzene-1,4-diol + CO2 (R10708, EC 2.5.1.116). Catalysed by homogentisate phytyltransferase / homogentisate geranylgeranyltransferase: Mic7113_1561.
Step 8: 6-Geranylgeranyl-2-methylbenzene-1,4-diol => 6-Geranylgeranyl-2,3-dimethylbenzene-1,4-diol. S-Adenosyl-L-methionine + 6-Geranylgeranyl-2-methylbenzene-1,4-diol <=> S-Adenosyl-L-homocysteine + 6-Geranylgeranyl-2,3-dimethylbenzene-1,4-diol (R10710, EC 2.1.1.295). Catalysed by MPBQ/MSBQ methyltransferase: Mic7113_5784.
Step 9: 6-Geranylgeranyl-2,3-dimethylbenzene-1,4-diol => gamma-Tocotrienol. gamma-Tocotrienol <=> 6-Geranylgeranyl-2,3-dimethylbenzene-1,4-diol (R10624, EC 5.5.1.24). Catalysed by tocopherol cyclase: Mic7113_1871.
Step 10: gamma-Tocotrienol => alpha-Tocotrienol. S-Adenosyl-L-methionine + gamma-Tocotrienol <=> S-Adenosyl-L-homocysteine + alpha-Tocotrienol (R10491, EC 2.1.1.95). Catalysed by tocopherol O-methyltransferase: Mic7113_5161.
Step 11: From the product of step 7: 6-Geranylgeranyl-2-methylbenzene-1,4-diol => delta-Tocotrienol. delta-Tocotrienol <=> 6-Geranylgeranyl-2-methylbenzene-1,4-diol (R10623, EC 5.5.1.24). Catalysed by tocopherol cyclase: Mic7113_1871.
Step 12: delta-Tocotrienol => beta-Tocotrienol. S-Adenosyl-L-methionine + delta-Tocotrienol <=> S-Adenosyl-L-homocysteine + beta-Tocotrienol (R10492, EC 2.1.1.95). Catalysed by tocopherol O-methyltransferase: Mic7113_5161.

[Reaction sequence 5]
Step 1: UMP <=> UDP. ATP + UMP <=> ADP + UDP (R00158, EC 2.7.4.22). Catalysed by uridylate kinase: Mic7113_4682.
Step 2: UDP <=> UTP. ATP + UDP <=> ADP + UTP (R00156, EC 2.7.4.6). Catalysed by nucleoside-diphosphate kinase: Mic7113_1986.
Step 3: UTP => CTP. ATP + UTP + Ammonia <=> ADP + Orthophosphate + CTP (R00571, EC 6.3.4.2). Catalysed by CTP synthase: Mic7113_5051. Alternatively: ATP + UTP + L-Glutamine + H2O <=> ADP + Orthophosphate + CTP + L-Glutamate (R00573, EC 6.3.4.2). Catalysed by CTP synthase: Mic7113_5051.
Step 4: CTP <=> CDP. ATP + CDP <=> ADP + CTP (R00570, EC 2.7.4.6). Catalysed by nucleoside-diphosphate kinase: Mic7113_1986.

[Reaction sequence 6]
Step 1: L-Aspartate => Iminoaspartate. L-Aspartate + Oxygen <=> Iminoaspartate + Hydrogen peroxide (R00481, EC 1.4.3.16). Catalysed by L-aspartate oxidase: Mic7113_4589.
Step 2: Iminoaspartate => Quinolinate. Quinolinate + 2 H2O + Orthophosphate <=> Iminoaspartate + Glycerone phosphate (R04292, EC 2.5.1.72). Catalysed by quinolinate synthase: Mic7113_1690.
Step 3: Quinolinate => Nicotinate D-ribonucleotide. Nicotinate D-ribonucleotide + Diphosphate + CO2 <=> Quinolinate + 5-Phospho-alpha-D-ribose 1-diphosphate (R03348, EC 2.4.2.19). Catalysed by nicotinate-nucleotide pyrophosphorylase (carboxylating): Mic7113_2515.
Step 4: Nicotinate D-ribonucleotide => Deamino-NAD+. ATP + Nicotinate D-ribonucleotide <=> Diphosphate + Deamino-NAD+ (R03005, EC 2.7.7.18). Catalysed by nicotinate-nucleotide adenylyltransferase: Mic7113_1542, Mic7113_2089.
Step 5: Deamino-NAD+ => NAD+. ATP + Deamino-NAD+ + L-Glutamine + H2O <=> AMP + Diphosphate + NAD+ + L-Glutamate (R00257, EC 6.3.5.1). Catalysed by NAD+ synthase (glutamine-hydrolysing): Mic7113_4792.

[Reaction sequence 7]
Step 1: Pantothenate => D-4'-Phosphopantothenate. ATP + Pantothenate <=> ADP + D-4'-Phosphopantothenate (R03018, EC 2.7.1.33). Catalysed by type III pantothenate kinase: Mic7113_4228.
Step 2: D-4'-Phosphopantothenate => (R)-4'-Phosphopantothenoyl-L-cysteine. CTP + D-4'-Phosphopantothenate + L-Cysteine <=> CMP + Diphosphate + (R)-4'-Phosphopantothenoyl-L-cysteine (R04231, EC 6.3.2.5). Catalysed by phosphopantothenoylcysteine decarboxylase / phosphopantothenate---cysteine ligase: Mic7113_6288.
Step 3: (R)-4'-Phosphopantothenoyl-L-cysteine => Pantetheine 4'-phosphate. (R)-4'-Phosphopantothenoyl-L-cysteine <=> Pantetheine 4'-phosphate + CO2 (R03269, EC 4.1.1.36). Catalysed by phosphopantothenoylcysteine decarboxylase / phosphopantothenate---cysteine ligase: Mic7113_6288.
Step 4: Pantetheine 4'-phosphate => Dephospho-CoA. ATP + Pantetheine 4'-phosphate <=> Diphosphate + Dephospho-CoA (R03035, EC 2.7.7.3). Catalysed by pantetheine-phosphate adenylyltransferase: Mic7113_5640.
Step 5: Dephospho-CoA => CoA. ATP + Dephospho-CoA <=> ADP + CoA (R00130, EC 2.7.1.24). Catalysed by dephospho-CoA kinase: Mic7113_1573.

[Reaction sequence 8]
Step 1: GTP => (8S)-3',8-Cyclo-7,8-dihydroguanosine 5'-triphosphate. GTP + S-Adenosyl-L-methionine + Reduced acceptor <=> (8S)-3',8-Cyclo-7,8-dihydroguanosine 5'-triphosphate + 5'-Deoxyadenosine + L-Methionine + Acceptor (R09394, EC 4.1.99.22). Catalysed by GTP 3',8-cyclase: Mic7113_5122.
Step 2: (8S)-3',8-Cyclo-7,8-dihydroguanosine 5'-triphosphate => Precursor Z. (8S)-3',8-Cyclo-7,8-dihydroguanosine 5'-triphosphate + H2O <=> Precursor Z + Diphosphate (R11372, EC 4.6.1.17). Catalysed by cyclic pyranopterin monophosphate synthase: Mic7113_1155.
Step 3: Precursor Z => Molybdopterin. Precursor Z + 2 Thiocarboxy-[sulfur-carrier protein] <=> Molybdopterin + 2 Sulfur-carrier protein (R09395, EC 2.8.1.12). Catalysed by molybdopterin synthase catalytic subunit: Mic7113_0259.
Step 4: Molybdopterin => Adenylated molybdopterin. ATP + Molybdopterin <=> Diphosphate + Adenylated molybdopterin (R09726, EC 2.7.7.75). Catalysed by molybdopterin adenylyltransferase: Mic7113_0331.
Step 5: Adenylated molybdopterin => Molybdoenzyme molybdenum cofactor. Adenylated molybdopterin + Molybdate <=> Molybdoenzyme molybdenum cofactor + AMP + H2O (R09735, EC 2.10.1.1). Catalysed by molybdopterin molybdotransferase: Mic7113_2396.

[Reaction sequence 9]
Step 1: Pimeloyl-[acyl-carrier protein] => 8-Amino-7-oxononanoate. Pimeloyl-[acyl-carrier protein] + L-Alanine <=> 8-Amino-7-oxononanoate + Acyl-carrier protein + CO2 (R10124, EC 2.3.1.47). Catalysed by 8-amino-7-oxononanoate synthase: Mic7113_3229.
Step 2: New starting compound: Pimeloyl-CoA => 8-Amino-7-oxononanoate. Pimeloyl-CoA + L-Alanine <=> 8-Amino-7-oxononanoate + CoA + CO2 (R03210, EC 2.3.1.47). Catalysed by 8-amino-7-oxononanoate synthase: Mic7113_3229.
Step 3: 8-Amino-7-oxononanoate => 8-Amino-7-(carboxyamino)nonanoate. 8-Amino-7-oxononanoate + Protein lysine + CO2 <=> 8-Amino-7-(carboxyamino)nonanoate + [Protein]-(S)-2-amino-6-oxohexanoate (R12935, EC 2.6.1.121). Catalysed by 8-amino-7-oxononanoate carboxylating dehydrogenase: Mic7113_0861.
Step 4: 8-Amino-7-(carboxyamino)nonanoate => Dethiobiotin. 8-Amino-7-(carboxyamino)nonanoate + ATP <=> Dethiobiotin + ADP + Orthophosphate (R12934, EC 6.3.3.3). Catalysed by dethiobiotin synthetase: Mic7113_2848.
Step 5: Dethiobiotin => Biotin. Dethiobiotin + Sulfur donor + 2 S-Adenosyl-L-methionine + 2 e- + 2 H+ <=> Biotin + 2 L-Methionine + 2 5'-Deoxyadenosine (R01078, EC 2.8.1.6). Catalysed by biotin synthase: Mic7113_6272.

[Reaction sequence 10]
Step 1: IMP => N6-(1,2-Dicarboxyethyl)-AMP. GTP + IMP + L-Aspartate <=> GDP + Orthophosphate + N6-(1,2-Dicarboxyethyl)-AMP (R01135, EC 6.3.4.4). Catalysed by adenylosuccinate synthase: Mic7113_4089.
Step 2: N6-(1,2-Dicarboxyethyl)-AMP => AMP. N6-(1,2-Dicarboxyethyl)-AMP <=> Fumarate + AMP (R01083, EC 4.3.2.2). Catalysed by adenylosuccinate lyase: Mic7113_1462.
Step 3: AMP => ADP. ATP + AMP <=> 2 ADP (R00127, EC 2.7.4.3). Catalysed by adenylate kinase: Mic7113_4606, Mic7113_6336.
Step 4: ADP => ATP. ATP + NDP <=> ADP + Nucleoside triphosphate (R00331, EC 2.7.4.6). Catalysed by nucleoside-diphosphate kinase: Mic7113_1986.

[Reaction sequence 11]
Step 1: Octanoyl-[acp] => [Lipoyl-carrier protein E2]-N6-octanoyl-L-lysine. Octanoyl-[acp] + Lipoyl-carrier protein E2 <=> [Lipoyl-carrier protein E2]-N6-octanoyl-L-lysine + Acyl-carrier protein (R12427, EC 2.3.1.181). Catalysed by lipoyl(octanoyl) transferase: Mic7113_0368.
Step 2: [Lipoyl-carrier protein E2]-N6-octanoyl-L-lysine => Enzyme N6-(dihydrolipoyl)lysine. [Lipoyl-carrier protein E2]-N6-octanoyl-L-lysine + [Fe-S] cluster scaffold protein carrying a [4Fe-4S]2+ cluster + 2 S-Adenosyl-L-methionine + 2 Reduced [2Fe-2S] ferredoxin + 8 H+ <=> Enzyme N6-(dihydrolipoyl)lysine + [Fe-S] cluster scaffold protein + 2 Hydrogen sulfide + 4 Fe2+ + 2 L-Methionine + 2 5'-Deoxyadenosine + 2 Oxidized [2Fe-2S] ferredoxin (R12423, EC 2.8.1.8). Catalysed by lipoyl synthase: Mic7113_1469, Mic7113_3491.
Step 3: From the substrate of step 1: Octanoyl-[acp] => [Glycine cleavage system H]-N6-octanoyl-L-lysine. Octanoyl-[acp] + Glycine cleavage system H <=> [Glycine cleavage system H]-N6-octanoyl-L-lysine + Acyl-carrier protein (R12428, EC 2.3.1.181). Catalysed by lipoyl(octanoyl) transferase: Mic7113_0368.
Step 4: [Glycine cleavage system H]-N6-octanoyl-L-lysine => Dihydrolipoylprotein. [Glycine cleavage system H]-N6-octanoyl-L-lysine + [Fe-S] cluster scaffold protein carrying a [4Fe-4S]2+ cluster + 2 S-Adenosyl-L-methionine + 2 Reduced [2Fe-2S] ferredoxin + 8 H+ <=> Dihydrolipoylprotein + [Fe-S] cluster scaffold protein + 2 Hydrogen sulfide + 4 Fe2+ + 2 L-Methionine + 2 5'-Deoxyadenosine + 2 Oxidized [2Fe-2S] ferredoxin (R12424, EC 2.8.1.8). Catalysed by lipoyl synthase: Mic7113_1469, Mic7113_3491.

[Reaction sequence 12 (genes listed for only part of it)]
Step 1: Uroporphyrinogen III => Precorrin 2. 2 S-Adenosyl-L-methionine + Uroporphyrinogen III <=> 2 S-Adenosyl-L-homocysteine + Precorrin 2 (R03194, EC 2.1.1.107). Catalysed by uroporphyrin-III C-methyltransferase: Mic7113_2402; uroporphyrinogen III methyltransferase / synthase: Mic7113_1569.
Step 2: Precorrin 2 => Sirohydrochlorin. Reaction R03947. No gene is listed for this step.
Step 3: Sirohydrochlorin => Cobalt-sirohydrochlorin. Sirohydrochlorin + Cobalt ion <=> Cobalt-sirohydrochlorin + 2 H+ (R05807, EC 4.99.1.3). Catalysed by sirohydrochlorin cobaltochelatase: Mic7113_0069, Mic7113_2403.
Step 4: Cobalt-sirohydrochlorin => Cobalt-factor III. Cobalt-sirohydrochlorin + S-Adenosyl-L-methionine <=> Cobalt-factor III + S-Adenosyl-L-homocysteine (R05808, EC 2.1.1.151). Catalysed by precorrin-2/cobalt-factor-2 C20-methyltransferase: Mic7113_1445.
Step 5: Cobalt-factor III => Cobalt-precorrin 4. S-Adenosyl-L-methionine + Cobalt-factor III + Reduced acceptor <=> S-Adenosyl-L-homocysteine + Cobalt-precorrin 4 + Acceptor (R11580, EC 2.1.1.272). Catalysed by cobalt-precorrin 5A hydrolase / cobalt-factor III methyltransferase / precorrin-3B C17-methyltransferase: Mic7113_1181.
Step 6: Cobalt-precorrin 4 => Cobalt-precorrin 5A. Cobalt-precorrin 4 + S-Adenosyl-L-methionine <=> Cobalt-precorrin 5A + S-Adenosyl-L-homocysteine (R05810, EC 2.1.1.271). Catalysed by precorrin-4/cobalt-precorrin-4 C11-methyltransferase: Mic7113_1714.
Step 7: Cobalt-precorrin 5A => Cobalt-precorrin 5B. Cobalt-precorrin 5A + H2O <=> Cobalt-precorrin 5B + Acetaldehyde (R07772, EC 3.7.1.12). Catalysed by cobalt-precorrin 5A hydrolase / cobalt-factor III methyltransferase / precorrin-3B C17-methyltransferase: Mic7113_1181.
Step 8: Cobalt-precorrin 5B => Cobalt-precorrin 6. Cobalt-precorrin 5B + S-Adenosyl-L-methionine <=> Cobalt-precorrin 6 + S-Adenosyl-L-homocysteine (R07773, EC 2.1.1.195). Catalysed by cobalt-precorrin-5B (C1)-methyltransferase: Mic7113_5129.
Step 9: Cobalt-precorrin 6 => Cobalt-dihydro-precorrin 6. Cobalt-precorrin 6 + NADH + H+ <=> Cobalt-dihydro-precorrin 6 + NAD+ (R05812, EC 1.3.1.106). Catalysed by precorrin-6A/cobalt-precorrin-6A reductase: Mic7113_4302.
Step 10: Cobalt-dihydro-precorrin 6 => Cobalt-precorrin 7. Cobalt-dihydro-precorrin 6 + S-Adenosyl-L-methionine <=> Cobalt-precorrin 7 + S-Adenosyl-L-homocysteine + CO2 (R07774, EC 2.1.1.196). Catalysed by precorrin-6B C5,15-methyltransferase / cobalt-precorrin-6B C5,C15-methyltransferase: Mic7113_1915; cobalt-precorrin-6B (C15)-methyltransferase: Mic7113_3950.
Step 11: Cobalt-precorrin 7 => Cobalt-precorrin 8. Cobalt-precorrin 7 + S-Adenosyl-L-methionine <=> Cobalt-precorrin 8 + S-Adenosyl-L-homocysteine (R07775, EC 2.1.1.289). Catalysed by precorrin-6B C5,15-methyltransferase / cobalt-precorrin-6B C5,C15-methyltransferase: Mic7113_1915.
Step 12: Cobalt-precorrin 8 <=> Cobyrinate (R05814, EC 5.4.99.60). Catalysed by precorrin-8X/cobalt-precorrin-8 methylmutase: Mic7113_1386, Mic7113_1764, Mic7113_1914.
Step 13: Cobyrinate => Cob(II)yrinate a,c diamide. Cobyrinate + 2 L-Glutamine + 2 ATP + 2 H2O <=> Cob(II)yrinate a,c diamide + 2 L-Glutamate + 2 ADP + 2 Orthophosphate (R05815, EC 6.3.5.11). Catalysed by cobyrinic acid a,c-diamide synthase: Mic7113_5213.

[Reaction sequence 13 (genes listed for only part of it)]
Step 1: Uroporphyrinogen III => Precorrin 2. Reaction R03194 (Mic7113_2402, Mic7113_1569), as in step 1 of reaction sequence 12.
Step 2: Precorrin 2 => Precorrin 3A. S-Adenosyl-L-methionine + Precorrin 2 <=> S-Adenosyl-L-homocysteine + Precorrin 3A + H+ (R03948, EC 2.1.1.130). Catalysed by precorrin-2/cobalt-factor-2 C20-methyltransferase: Mic7113_1445.
Step 3: Precorrin 3A => Precorrin 3B. Reaction R05217. No gene is listed for this step.
Step 4: Precorrin 3B => Precorrin 4. S-Adenosyl-L-methionine + Precorrin 3B <=> S-Adenosyl-L-homocysteine + Precorrin 4 (R05180, EC 2.1.1.131). Catalysed by cobalt-precorrin 5A hydrolase / cobalt-factor III methyltransferase / precorrin-3B C17-methyltransferase: Mic7113_1181.
Step 5: Precorrin 4 => Precorrin 5. S-Adenosyl-L-methionine + Precorrin 4 <=> S-Adenosyl-L-homocysteine + Precorrin 5 (R05181, EC 2.1.1.133). Catalysed by precorrin-4/cobalt-precorrin-4 C11-methyltransferase: Mic7113_1714.
Step 6: Precorrin 5 => Precorrin 6X. Reaction R05219. No gene is listed for this step.
Step 7: Precorrin 6X => Precorrin 6Y. Precorrin 6Y + NADP+ <=> Precorrin 6X + NADPH + H+ (R05150, EC 1.3.1.54). Catalysed by precorrin-6A/cobalt-precorrin-6A reductase: Mic7113_4302.
Step 8: Precorrin 6Y => Precorrin 8X. 2 S-Adenosyl-L-methionine + Precorrin 6Y <=> 2 S-Adenosyl-L-homocysteine + Precorrin 8X + CO2 (R05149, EC 2.1.1.132). Catalysed by precorrin-6B C5,15-methyltransferase / cobalt-precorrin-6B C5,C15-methyltransferase: Mic7113_1915.
Step 9: Precorrin 8X <=> Hydrogenobyrinate (R05177, EC 5.4.99.61). Catalysed by precorrin-8X/cobalt-precorrin-8 methylmutase: Mic7113_1386, Mic7113_1764, Mic7113_1914.
Step 10: Hydrogenobyrinate => Hydrogenobyrinate a,c diamide. Hydrogenobyrinate + 2 L-Glutamine + 2 ATP + 2 H2O <=> Hydrogenobyrinate a,c diamide + 2 Orthophosphate + 2 L-Glutamate + 2 ADP (R05224, EC 6.3.5.9). Catalysed by cobyrinic acid a,c-diamide synthase: Mic7113_5213.
Step 11: Hydrogenobyrinate a,c diamide => Cob(II)yrinate a,c diamide. Hydrogenobyrinate a,c diamide + Cobalt ion + ATP + H2O <=> Cob(II)yrinate a,c diamide + Orthophosphate + ADP + H+ (R05227, EC 6.6.1.2). Catalysed by cobaltochelatase CobN: Mic7113_1534.

[Reaction sequence 14]
Step 1: GTP => 2,5-Diamino-6-(5-phospho-D-ribosylamino)pyrimidin-4(3H)-one. GTP + 4 H2O <=> Formate + 2,5-Diamino-6-(5-phospho-D-ribosylamino)pyrimidin-4(3H)-one + 2 Orthophosphate (R00425, EC 3.5.4.25). Catalysed by 3,4-dihydroxy 2-butanone 4-phosphate synthase / GTP cyclohydrolase II: Mic7113_6367.

Name of this pathway: Biosynthesis of cofactors - Allocoleopsis franciscana
KEGG pathway mic01240
Class: Pathway map
